# Nitrogen cycle - Glycomyces sp. TRM65418
KEGG pathway gly01310
Organism: Glycomyces sp. TRM65418 (Prokaryotes > Bacteria > Actinomycetota > Glycomyces)
Genes are placed on KEGG's reference pathway by orthology. The organism may not use every step.
Class: Pathway map

[Assimilatory nitrate reduction, nitrate => ammonia (module M00531, partly present)]
Step 1: Nitrate => Nitrite. Nitrite + Acceptor + H2O <=> Nitrate + Reduced acceptor (R00798, EC 1.7.99.-). Catalysed by assimilatory nitrate reductase electron transfer subunit: K3N28_04690; assimilatory nitrate reductase catalytic subunit: K3N28_04720.
Step 2: Nitrite => Ammonia. Ammonia + 3 NAD+ + 2 H2O <=> Nitrite + 3 NADH + 3 H+ (R00787, EC 1.7.1.15). Catalysed by nitrite reductase (NADH) large subunit: nirB (K3N28_04685); nitrite reductase (NADH) small subunit: nirD (K3N28_04680).
